docosahexaenoate biosynthesis III (6-desaturase, mammals) in Isoalcanivorax pacificus
Subsystem of Alcanivorax-pacificus (paromita98/RECONSTRUCTION-OF-GENOME-SCALE-METABOLIC-MODEL), a genome-scale metabolic model of Isoalcanivorax pacificus. It holds 46 reactions and 3 genes.

- CoA + 3-Oxoadipyl-CoA -> Acetyl-CoA + Succinyl-CoA in the cytosol. Succinyl-CoA:acetyl-CoA C-acyltransferase (EC 2.3.1.16), no gene assigned.
- Acetyl-CoA + Propionyl-CoA <-> CoA + 2-Methylacetoacetyl-CoA in the cytosol. acetyl-CoA:propanoyl-CoA 2-C-acetyltransferase (EC 2.3.1.16), no gene assigned.
- Acetyl-CoA + Butyryl-CoA <-> CoA + 3-Oxohexanoyl-CoA in the cytosol. butanoyl-CoA:acetyl-CoA C-butanoyltransferase (EC 2.3.1.16), no gene assigned.
- Acetyl-CoA + Octanoyl-CoA <-> CoA + 3-Oxodecanoyl-CoA in the cytosol. Octanoyl-CoA:acetyl-CoA C-acyltransferase (EC 2.3.1.16), no gene assigned.
- Acetyl-CoA + Myristoyl-CoA <-> CoA + 3-Oxopalmitoyl-CoA in the cytosol. myristoyl-CoA:acetylCoA C-myristoyltransferase (EC 2.3.1.16), no gene assigned.
- Acetyl-CoA + Decanoyl-CoA <-> CoA + 3-Oxododecanoyl-CoA in the cytosol. Decanoyl-CoA:acetyl-CoA C-acyltransferase (EC 2.3.1.16), no gene assigned.
- Acetyl-CoA + Hexanoyl-CoA <-> CoA + 3-Oxooctanoyl-CoA in the cytosol. Hexanoyl-CoA:acetyl-CoA C-acyltransferase (EC 2.3.1.16), no gene assigned.
- CoA + Benzoyl acetyl-CoA <-> H+ + Acetyl-CoA + Benzoyl-CoA in the cytosol. rxn03796 (EC 2.3.1.16), no gene assigned.
- Acetyl-CoA + Acyl-CoA <-> CoA + 3-Oxoacyl-CoA in the cytosol. Acyl-CoA:acetyl-CoA C-acyltransferase (EC 2.3.1.16), no gene assigned.
- Acetyl-CoA + Lauroyl-CoA <-> CoA + 3-Oxotetradecanoyl-CoA in the cytosol. Lauroyl-CoA:acetyl-CoA C-acyltransferase (EC 2.3.1.16), no gene assigned.
- Acetyl-CoA + OPC6-CoA <-> CoA + 3-Oxo-OPC8-CoA in the cytosol. rxn07681 (EC 2.3.1.16), no gene assigned.
- Acetyl-CoA + OPC4-CoA <-> CoA + 3-Oxo-OPC6-CoA in the cytosol. rxn07685 (EC 2.3.1.16), no gene assigned.
- Acetyl-CoA + (+)-7-Isojasmonic acid CoA <-> CoA + 3-Oxo-OPC4-CoA in the cytosol. rxn07689 (EC 2.3.1.16), no gene assigned.
- Acetyl-CoA + (4Z,7Z,10Z,13Z,16Z,19Z)-Docosahexaenoyl-CoA <-> CoA + (6Z,9Z,12Z,15Z,18Z,21Z)-3-Oxotetracosahexa-6,9,12,15,18,21-enoyl-CoA in the cytosol. rxn07727 (EC 2.3.1.16), no gene assigned.
- Acetyl-CoA + (4Z,7Z,10Z,13Z,16Z)-Docosapentaenoyl-CoA <-> CoA + (6Z,9Z,12Z,15Z,18Z)-3-Oxotetracosapenta-6,9,12,15,18-enoyl-CoA in the cytosol. rxn07743 (EC 2.3.1.16), no gene assigned.
- CoA + 7-Methyl-3-oxo-6-octenoyl-CoA <-> Acetyl-CoA + 5-Methylhex-4-enoyl-CoA in the cytosol. 7-methyl-3-oxo-6-octenoyl-CoA:acetyl-CoA C-acyltransferase (EC 2.3.1.16), no gene assigned.
- CoA + 5-Methyl-3-oxo-4-hexenoyl-CoA <-> H+ + Acetyl-CoA + Dimethylacryloyl-CoA in the cytosol. 3-methylcrotonyl-CoA:acetyl-CoA C-acyltransferase (EC 2.3.1.16), no gene assigned.
- 3-Hydroxyisovaleryl-CoA <-> H2O + H+ + Dimethylacryloyl-CoA in the cytosol. 3-Hydroxyisopentyl-CoA hydro-lyase (EC 4.2.1.17), encoded by NZ_CP004387_1_2463094_2461097 or NZ_CP004387_1_2848754_2850901.
- 3-Hydroxypropanoyl-CoA <-> H2O + Acrylyl-CoA in the cytosol. 3-Hydroxypropionyl-CoA hydro-lyase (EC 4.2.1.17), encoded by NZ_CP004387_1_2463094_2461097 or NZ_CP004387_1_2848754_2850901.
- (S)-3-Hydroxydodecanoyl-CoA <-> H2O + (2E)-Dodecenoyl-CoA in the cytosol. (S)-3-Hydroxydodecanoyl-CoA hydro-lyase (EC 4.2.1.17), encoded by NZ_CP004387_1_2463094_2461097 or NZ_CP004387_1_2848754_2850901.
- 2-methyl-3-hydroxy-butyryl-CoA <-> H2O + Tiglyl-CoA in the cytosol. (2S,3S)-3-Hydroxy-2-methylbutanoyl-CoA hydro-liase (EC 4.2.1.17), encoded by NZ_CP004387_1_2463094_2461097 or NZ_CP004387_1_2848754_2850901.
- H2O + H+ + Tiglyl-CoA <-> 3-Hydroxy-2-methyl-butyryl-CoA in the cytosol. Enoyl-CoA-hydratase-1 (EC 4.2.1.17), encoded by NZ_CP004387_1_2463094_2461097 or NZ_CP004387_1_2848754_2850901.
- H2O + Methacrylyl-CoA <-> (S)-3-Hydroxyisobutyryl-CoA in the cytosol. (S)-3-Hydroxyisobutyryl-CoA hydro-lyase (EC 4.2.1.17), encoded by NZ_CP004387_1_2463094_2461097 or NZ_CP004387_1_2848754_2850901.
- (S)-3-Hydroxyhexadecanoyl-CoA <-> H2O + (2E)-Hexadecenoyl-CoA in the cytosol. (S)-3-Hydroxyhexadecanoyl-CoA hydro-lyase (EC 4.2.1.17), encoded by NZ_CP004387_1_2463094_2461097 or NZ_CP004387_1_2848754_2850901.
- (S)-3-Hydroxytetradecanoyl-CoA <-> H2O + (2E)-Tetradecenoyl-CoA in the cytosol. (S)-3-Hydroxytetradecanoyl-CoA hydro-lyase (EC 4.2.1.17), encoded by NZ_CP004387_1_2463094_2461097 or NZ_CP004387_1_2848754_2850901.
- (S)-Hydroxydecanoyl-CoA <-> H2O + (2E)-Decenoyl-CoA in the cytosol. (S)-Hydroxydecanoyl-CoA hydro-lyase (EC 4.2.1.17), encoded by NZ_CP004387_1_2463094_2461097 or NZ_CP004387_1_2848754_2850901.
- (S)-Hydroxyoctanoyl-CoA <-> H2O + (2E)-Octenoyl-CoA in the cytosol. (S)-Hydroxyoctanoyl-CoA hydro-lyase (EC 4.2.1.17), encoded by NZ_CP004387_1_2463094_2461097 or NZ_CP004387_1_2848754_2850901.
- (S)-Hydroxyhexanoyl-CoA <-> H2O + (2E)-Hexenoyl-CoA in the cytosol. (S)-Hydroxyhexanoyl-CoA hydro-lyase (EC 4.2.1.17), encoded by NZ_CP004387_1_2463094_2461097 or NZ_CP004387_1_2848754_2850901.
- CoA + 3alpha,7alpha-Dihydroxy-5beta-24-oxocholestanoyl-CoA -> Propionyl-CoA + Chenodeoxyglycocholoyl-CoA in the cytosol. acetyl-CoA C-acyltransferase, putative / 3-ketoacyl-CoA thiolase, putative (EC 2.3.1.16), no gene assigned.
- H2O + cis-2-Methyl-5-isopropylhexa-2,5-dienoyl-CoA <-> 3-Hydroxy-2,6-dimethyl-5-methylene-heptanoyl-CoA in the cytosol. cis-2-Methyl-5-isopropylhexa-2,5-dienoyl-CoA hydro-lyase (EC 4.2.1.17), encoded by NZ_CP004387_1_2463094_2461097 or NZ_CP004387_1_2848754_2850901.
- H2O + trans-2-Methyl-5-isopropylhexa-2,5-dienoyl-CoA <-> 3-Hydroxy-2,6-dimethyl-5-methylene-heptanoyl-CoA in the cytosol. trans-2-Methyl-5-isopropylhexa-2,5-dienoyl-CoA hydro-lyase (EC 4.2.1.17), encoded by NZ_CP004387_1_2463094_2461097 or NZ_CP004387_1_2848754_2850901.
- H2O + 5-Carboxy-2-pentenoyl-CoA <-> H+ + (3S)-3-Hydroxyadipyl-CoA in the cytosol. (3S)-3-hydroxyacyl-CoA hydro-lyase (EC 4.2.1.17), encoded by NZ_CP004387_1_2463094_2461097 or NZ_CP004387_1_2848754_2850901.
- (S)-3-Hydroxyacyl-CoA <-> H2O + trans-2-Enoyl-CoA in the cytosol. (3S)-3-Hydroxyacyl-CoA hydro-lyase (EC 4.2.1.17), encoded by NZ_CP004387_1_2463094_2461097 or NZ_CP004387_1_2848754_2850901.
- (R)-3-Hydroxyacyl-CoA <-> H2O + cis-2,3-Dehydroacyl-CoA in the cytosol. (3R)-3-Hydroxyacyl-CoA hydro-lyase (EC 4.2.1.17), encoded by NZ_CP004387_1_2463094_2461097 or NZ_CP004387_1_2848754_2850901.
- 3-Hydroxy-OPC8-CoA <-> H2O + trans-2-Enoyl-OPC8-CoA in the cytosol. rxn07679 (EC 4.2.1.17), encoded by NZ_CP004387_1_2463094_2461097 or NZ_CP004387_1_2848754_2850901.
- 3-Hydroxy-OPC6-CoA <-> H2O + trans-2-Enoyl-OPC6-CoA in the cytosol. rxn07683 (EC 4.2.1.17), encoded by NZ_CP004387_1_2463094_2461097 or NZ_CP004387_1_2848754_2850901.
- 3-Hydroxy-OPC4-CoA <-> H2O + trans-2-Enoyl-OPC4-CoA in the cytosol. rxn07687 (EC 4.2.1.17), encoded by NZ_CP004387_1_2463094_2461097 or NZ_CP004387_1_2848754_2850901.
- H2O + (2E)-5-Methylhexa-2,4-dienoyl-CoA <-> 3-Hydroxy-5-methylhex-4-enoyl-CoA in the cytosol. 3-hydroxy-5-methylhex-4-enoyl-CoA hydro-lyase (EC 4.2.1.17), encoded by NZ_CP004387_1_2463094_2461097 or NZ_CP004387_1_2848754_2850901.
- (S)-3-Hydroxyoctadecanoyl-CoA <-> H2O + (2E)-Octadecenoyl-CoA in the cytosol. 3-hydroxyacyl-CoA dehydratase (3-hydroxyoctadecanoyl-CoA) (EC 4.2.1.17), encoded by NZ_CP004387_1_2463094_2461097 or NZ_CP004387_1_2848754_2850901.
- CoA + 3-Oxostearoyl-CoA -> H+ + Acetyl-CoA + Palmitoyl-CoA in the cytosol. 3-ketoacyl-CoA thiolase (EC 2.3.1.16), no gene assigned.
- O2 + Palmitoyl-CoA -> H2O2 + (2E)-Hexadecenoyl-CoA in the cytosol. acyl-CoA oxidase (hexadecanoyl-CoA), peroxisomal (EC 1.3.3.6), encoded by NZ_CP004387_1_1620354_1621511.
- H+ + O2 + strcoa -> H2O2 + (2E)-Octadecenoyl-CoA in the cytosol. acyl-CoA oxidase (octadecanoyl-CoA), peroxisomal (EC 1.3.3.6), encoded by NZ_CP004387_1_1620354_1621511.
- O2 + Myristoyl-CoA -> H2O2 + (2E)-Tetradecenoyl-CoA in the cytosol. acyl-CoA oxidase (EC 1.3.3.6), encoded by NZ_CP004387_1_1620354_1621511.
- O2 + Lauroyl-CoA -> H2O2 + (2E)-Dodecenoyl-CoA in the cytosol. acyl-CoA oxidase (dodecanoyl-CoA), peroxisomal (EC 1.3.3.6), encoded by NZ_CP004387_1_1620354_1621511.
- O2 + Decanoyl-CoA -> H2O2 + (2E)-Decenoyl-CoA in the cytosol. acyl-CoA oxidase (decanoyl-CoA), peroxisomal (EC 1.3.3.6), encoded by NZ_CP004387_1_1620354_1621511.
- H2O + H+ + Methacrylyl-CoA <-> 3-Hydroxyisobutyryl-CoA in the cytosol. Enoyl-CoA hydratase (EC 4.2.1.17), encoded by NZ_CP004387_1_2463094_2461097 or NZ_CP004387_1_2848754_2850901.